One carbon pool by folate in Shewanella baltica (strain OS155 / ATCC BAA-1091)
Subsystem of Path2Models BMID000000141634, a genome-scale metabolic model of Shewanella baltica (strain OS155 / ATCC BAA-1091). It holds 27 reactions and 28 genes.
The model assigns no subsystems; reactions are grouped by the KEGG pathway of their KEGG reaction, so a group may be only a fragment of its pathway. Arrows are two-way because the pipeline did not curate directions.

reaction | equation | compartment | EC | gene rule | PMID
5,10-Methylenetetrahydrofolate:dUMP C-methyltransferase | (6R)-5,10-methylenetetrahydrofolate + dUMP <=> dTMP + dihydrofolate(2-) | intracellular | 2.1.1.45 | Sbal_1188 or MetaCyc_GCTA_1213_MONOMER | -
5,6,7,8-tetrahydrofolate:NAD+ oxidoreductase | H(+) + NADH(2-) + dihydrofolate(2-) <=> (6S)-5,6,7,8-tetrahydrofolate + NAD(+) | intracellular | 1.5.1.3 | Sbal_0611 or Sbal_0972 | -
dihydrofolate:NAD+ oxidoreductase | H(+) + NADH(2-) + folate <=> dihydrofolate(2-) + NAD(+) | intracellular | 1.5.1.3 | Sbal_0972 | -
5,6,7,8-tetrahydrofolate:NADP+ oxidoreductase | H(+) + dihydrofolate(2-) + NADPH <=> NADP(+) + (6S)-5,6,7,8-tetrahydrofolate | intracellular | 1.5.1.3 | Sbal_0611 or Sbal_0972 or MetaCyc_GCTA_990_MONOMER | -
dihydrofolate:NADP+ oxidoreductase | H(+) + NADPH + folate <=> dihydrofolate(2-) + NADP(+) | intracellular | 1.5.1.3 | Sbal_0972 | -
5-methyltetrahydrofolate:NADP+ oxidoreductase | H(+) + (6R)-5,10-methylenetetrahydrofolate + NADPH <=> 5-methyltetrahydrofolate(2-) + NADP(+) | intracellular | 1.5.1.20, 1.7.99.5 | Sbal_3774 | -
5-Methyltetrahydrofolate:L-homocysteine S-methyltransferase | L-methionine zwitterion + (6S)-5,6,7,8-tetrahydrofolate <=> homocysteine zwitterion + 5-methyltetrahydrofolate(2-) | intracellular | 2.1.1.13, 2.1.1.14 | Sbal_3368 or Sbal_0667 or Sbal_3132 or MetaCyc_GCTA_3475_MONOMER | -
5-methyltetrahydrofolate:NAD+ oxidoreductase | H(+) + NADH(2-) + (6R)-5,10-methylenetetrahydrofolate <=> 5-methyltetrahydrofolate(2-) + NAD(+) | intracellular | 1.5.1.20 | Sbal_3774 or MetaCyc_GCTA_3886_MONOMER | -
5-methyltetrahydrofolate:ferredoxin oxidoreductase | 2 H(+) + 2 reduced ferredoxin + (6R)-5,10-methylenetetrahydrofolate <=> 2 oxidized ferredoxin + 5-methyltetrahydrofolate(2-) | intracellular | 1.5.7.1 | Sbal_3774 | -
Trimethylsulfonium:tetrahydrofolate N-methyltransferase | H(+) + 5-methyltetrahydrofolate(2-) + dimethyl sulfide <=> trimethylsulfonium + (6S)-5,6,7,8-tetrahydrofolate | intracellular | 2.1.1.19 | - | -
10-Formyltetrahydrofolate:5'-phosphoribosylglycinamide formyltransferase | H(+) + N(2)-formyl-N(1)-(5-phospho-D-ribosyl)glycinamide(2-) + (6S)-5,6,7,8-tetrahydrofolate <=> 10-formyltetrahydrofolate(2-) + N(1)-(5-phospho-D-ribosyl)glycinamide(1-) | intracellular | 2.1.2.2 | Sbal_0989 or Sbal_1734 or Sbal_0420 or Sbal_0520 or MetaCyc_GCTA_1763_MONOMER | -
10-Formyltetrahydrofolate:5'-phosphoribosyl-5-amino-4-imidazolecarboxamide formyltransferase | 10-formyltetrahydrofolate(2-) + 5-amino-1-(5-phospho-D-ribosyl)imidazole-4-carboxamide(2-) <=> 5-formamido-1-(5-phospho-D-ribosyl)imidazole-4-carboxamide(2-) + (6S)-5,6,7,8-tetrahydrofolate | intracellular | 2.1.2.3 | Sbal_0420 or Sbal_0520 or Sbal_0989 or Sbal_1734 or MetaCyc_GCTA_434_MONOMER | -
5,10-Methylenetetrahydrofolate:glycine hydroxymethyltransferase | (6R)-5,10-methylenetetrahydrofolate + H2O + glycine <=> L-serine + (6S)-5,6,7,8-tetrahydrofolate | intracellular | 2.1.2.1 | Sbal_3162 or Sbal_0617 or MetaCyc_GCTA_3259_MONOMER | -
S-aminomethyldihydrolipoylprotein:(6S)-tetrahydrofolate aminomethyltransferase (ammonia-forming) | NH4(+) + dihydrolipoylprotein + (6R)-5,10-methylenetetrahydrofolate <=> (6S)-5,6,7,8-tetrahydrofolate + S(8)-aminomethyldihydrolipoylprotein | intracellular | 2.1.2.10 | Sbal_0617 or Sbal_3162 | -
10-Formyltetrahydrofolate amidohydrolase | H2O + 10-formyltetrahydrofolate(2-) <=> H(+) + formate + (6S)-5,6,7,8-tetrahydrofolate | intracellular | 3.5.1.10 | Sbal_1445 or MetaCyc_GCTA_1471_MONOMER | -
Formate:tetrahydrofolate ligase (ADP-forming) | ATP + formate + (6S)-5,6,7,8-tetrahydrofolate <=> 10-formyltetrahydrofolate(2-) + ADP + phosphate | intracellular | 3.5.4.9, 6.3.4.3 | Sbal_0520 or Sbal_0420 or Sbal_0989 or Sbal_1734 or MetaCyc_GCTA_534_MONOMER | -
5,10-Methenyltetrahydrofolate 5-hydrolase (decyclizing) | H2O + (6R)-5,10-methenyltetrahydrofolate <=> H(+) + 10-formyltetrahydrofolate(2-) | intracellular | 3.5.4.9, 6.3.4.3 | Sbal_1602 or MetaCyc_GCTA_1627_MONOMER | -
10-Formyltetrahydrofolate:L-methionyl-tRNA N-formyltransferase | (6S)-5,6,7,8-tetrahydrofolate + N-formylmethionyl-tRNA(fMet) <=> 10-formyltetrahydrofolate(2-) + Met-tRNA(Met) | intracellular | 2.1.2.9 | Sbal_0031 | -
R04326 | H2O + N(1)-(5-phospho-D-ribosyl)glycinamide(1-) + (6R)-5,10-methenyltetrahydrofolate <=> 2 H(+) + N(2)-formyl-N(1)-(5-phospho-D-ribosyl)glycinamide(2-) + (6S)-5,6,7,8-tetrahydrofolate | intracellular | 2.1.2.2 | Sbal_0989 or Sbal_1734 | -
5,6,7,8-tetrahydrofolate:NAD+ oxidoreductase | 2 H(+) + 2 NADH(2-) + folate <=> (6S)-5,6,7,8-tetrahydrofolate + 2 NAD(+) | intracellular | 1.5.1.3 | Sbal_0972 | -
5,10-methylenetetrahydrofolate:NAD+ oxidoreductase | (6R)-5,10-methylenetetrahydrofolate + NAD(+) <=> NADH(2-) + (6R)-5,10-methenyltetrahydrofolate | intracellular | 1.5.1.15, 1.5.1.5 | Sbal_1602 or MetaCyc_GCTA_1627_MONOMER | -
5,10-methylenetetrahydrofolate:NADP+ oxidoreductase | (6R)-5,10-methylenetetrahydrofolate + NADP(+) <=> (6R)-5,10-methenyltetrahydrofolate + NADPH | intracellular | 1.5.1.5 | Sbal_1602 or MetaCyc_GCTA_1627_MONOMER | -
5-Formyltetrahydrofolate cyclo-ligase (ADP-forming) | H(+) + ATP + 5-Formyltetrahydrofolate <=> H(+) + (6R)-5,10-methenyltetrahydrofolate + ADP + phosphate | intracellular | 6.3.3.2 | Sbal_0612 | -
S-Aminomethyldihydrolipoylprotein:(6S)-tetrahydrofolate aminomethyltransferase (ammonia-forming) | H2O + (6R)-5,10-methenyltetrahydrofolate <=> H(+) + 5-Formyltetrahydrofolate | intracellular | 2.1.2.10 | Sbal_0617 | -
5,6,7,8-tetrahydrofolate:NADP+ oxidoreductase | 2 H(+) + 2 NADPH + folate <=> 2 NADP(+) + (6S)-5,6,7,8-tetrahydrofolate | intracellular | 1.5.1.3 | Sbal_0972 | -
5-Formiminotetrahydrofolate:L-glutamate N-formiminotransferase | L-glutamate + 5-formimidoyltetrahydrofolate(2-) <=> N-formimidoyl-L-glutamate(1-) + (6S)-5,6,7,8-tetrahydrofolate | intracellular | 2.1.2.5, 4.3.1.4 | Sbal_3894 | -
5,10-Methylenetetrahydrofolate:D-alanine 2-hydroxymethyltransferase | D-alanine zwitterion + (6R)-5,10-methylenetetrahydrofolate + H2O <=> 2-methylserine zwitterion + (6S)-5,6,7,8-tetrahydrofolate | intracellular | 2.1.2.7 | Sbal_0617 or Sbal_3162 | -

Genes: Sbal_0989, Sbal_1734, Sbal_0420, Sbal_0520, MetaCyc_GCTA_1763_MONOMER, MetaCyc_GCTA_434_MONOMER, Sbal_1188, MetaCyc_GCTA_1213_MONOMER, Sbal_3162, Sbal_0617, MetaCyc_GCTA_3259_MONOMER, Sbal_3368, Sbal_0667, Sbal_3132, MetaCyc_GCTA_3475_MONOMER, Sbal_1445, MetaCyc_GCTA_1471_MONOMER, Sbal_0611, Sbal_0972, MetaCyc_GCTA_990_MONOMER, Sbal_3774, MetaCyc_GCTA_3886_MONOMER, Sbal_1602, MetaCyc_GCTA_1627_MONOMER, Sbal_0612, Sbal_0031, MetaCyc_GCTA_534_MONOMER, Sbal_3894